AGORA2 Streptococcus mutans TCI 177: Sphingolipid metabolism
Organism: Streptococcus mutans TCI 177
3 reactions and 1 gene.

reaction | equation | compartment | EC | gene rule | PMID
N-Acetyl-D-galactosaminyl-(N-acetylneuraminyl)-D-galactosyl-D-glucosylceramide Hydrolase | N-Acetyl-D-galactosaminyl-1,4-beta-N-acetylneuraminyl-2,3-alpha-D- galactosyl-1,4-beta-D-glucosylceramide + H2O ⇌ N-acetylneuraminate + GA2 | cytosol | - | K9C_RS0104365 | -
(N-Acetylneuraminyl)-D-galactosyl-D-glucosylceramide hydrolase | beta-D-Galactosyl-1,4-beta-D-glucosylceramide + N-acetylneuraminate ⇌ alpha-N-acetylneuraminosyl-(2->3)-beta-D-galactosyl-(1->4)-beta-D-glucosylceramide(1-) + H2O | cytosol | - | K9C_RS0104365 | -
Sialidase, Cytosol (Neu2) | N-acetylneuraminosyl-D-galactosyl-N-acetyl-D-galactosaminyl-(N-acetylneuraminosyl)-D-galactosyl-D-glucosylceramide dianion + H2O → N-acetylneuraminate + ganglioside GM1 | cytosol | - | K9C_RS0104365 | -